One subsystem of AGORA2 Streptococcus agalactiae SA20 06, a genome-scale metabolic model of Streptococcus agalactiae SA20 06, version 2.01: 7 reactions and 10 genes.

1. galactose-6-phosphate isomerase, EC 5.3.1.26
   6-Phospho-D-galactose ⇌ D-Tagatose 6-phosphate  (cytosol)
   Genes: Streptococcus_agalactiae_SA20_06.fna.RAST.CDS.1726 or Streptococcus_agalactiae_SA20_06.fna.RAST.CDS.1725

2. Galactokinase, EC 2.7.1.6
   ATP + D-Galactose → ADP + D-galactopyranose 1-phosphate + H+  (cytosol)
   Genes: Streptococcus_agalactiae_SA20_06.fna.RAST.CDS.448 or Streptococcus_agalactiae_SA20_06.fna.RAST.CDS.447

3. Galactose-1-Phosphate Uridylyltransferase, EC 2.7.7.10, 2.7.7.64
   D-galactopyranose 1-phosphate + H+ + UTP ⇌ Diphosphate + UDP-D-galactose(2-)  (cytosol)
   Genes: Streptococcus_agalactiae_SA20_06.fna.RAST.CDS.449 or Streptococcus_agalactiae_SA20_06.fna.RAST.CDS.1592

4. UDPglucose 4-Epimerase, EC 5.1.3.2
   UDPglucose ⇌ UDP-D-galactose(2-)  (cytosol)
   Genes: Streptococcus_agalactiae_SA20_06.fna.RAST.CDS.450 or Streptococcus_agalactiae_SA20_06.fna.RAST.CDS.1718

5. UDPglucose-Hexose-1-Phosphate Uridylyltransferase, EC 2.7.7.12
   D-galactopyranose 1-phosphate + UDPglucose ⇌ D-Glucose 1-phosphate + UDP-D-galactose(2-)  (cytosol)

6. UTP-Glucose-1-Phosphate Uridylyltransferase, EC 2.7.7.9
   D-Glucose 1-phosphate + H+ + UTP ⇌ Diphosphate + UDPglucose  (cytosol)
   Genes: Streptococcus_agalactiae_SA20_06.fna.RAST.CDS.178

7. Tagatose-bisphosphate aldolase, EC 4.1.2.40
   D-Tagatose 1,6-biphosphate ⇌ Dihydroxyacetone phosphate + Glyceraldehyde 3-phosphate  (cytosol)
   Genes: Streptococcus_agalactiae_SA20_06.fna.RAST.CDS.1723

Subsystem: Galactose metabolism